A KEGG organism pathway
Organism: Paenibacillus sp. FSL R7-0273 (Prokaryotes > Bacteria > Bacilli > Paenibacillus)
The steps and any description are KEGG's general ones. This genome's genes are matched to them by orthology.

Genes
- R70723_11720: hypothetical protein [K01448; EC 3.5.1.28]
- R70723_21060: N-acetylmuramoyl-L-alanine amidase [K01448; EC 3.5.1.28]
- R70723_21065: hypothetical protein [K01448; EC 3.5.1.28]
- R70723_28880: hypothetical protein [K01448; EC 3.5.1.28]
- R70723_29445: N-acetylmuramoyl-L-alanine amidase [K01448; EC 3.5.1.28]
- R70723_18260: hypothetical protein [K19236]
- R70723_09560: serine protease [K04771; EC 3.4.21.107]
- R70723_32345: serine protease [K04771; EC 3.4.21.107]

This pathway is Cationic antimicrobial peptide (CAMP) resistance - Paenibacillus sp. FSL R7-0273.
KEGG pathway paea01503
Class: Human Diseases > Drug resistance: antimicrobial

Cationic antimicrobial peptides (CAMPs) play an important role in host defense against microbial infection and are key components of the innate immune response. These are found among all classes of life ranging from prokaryotes to humans. In addition to the natural peptides, thousands of synthetic variants have been produced. CAMPs weaken the integrity of the bacterial inner and outer membranes and subsequently kill bacterial cells. On the other hand, bacteria have developed a number of mechanisms against CAMPs. These resistance mechanisms include decreased affinity to CAMPs by substitution of anionic cell surface constituents with cationic molecules; biosynthesis and crosslinking of cell envelope components; external trapping mechanisms that bind or neutralize the CAMPs by direct secretion of proteins, or the release of CAMPs binding molecules from the host cell surface; membrane efflux pumps; and production of peptidases.
